Glyoxylate and dicarboxylate metabolism in Pseudomonas putida (strain GB-1)
Subsystem of Path2Models BMID000000140423, a genome-scale metabolic model of Pseudomonas putida (strain GB-1). It holds 35 reactions and 101 genes.
The model assigns no subsystems; reactions are grouped by the KEGG pathway of their KEGG reaction, so a group may be only a fragment of its pathway. Arrows are two-way because the pipeline did not curate directions.

- H2O + cis-aconitate(3-) ⇌ isocitrate(3-) in the intracellular. isocitrate hydro-lyase (cis-aconitate-forming) (EC 4.2.1.3), encoded by PputGB1_1654 or PputGB1_1937 or PputGB1_1940. KEGG R01900.
- isocitrate(3-) ⇌ succinate(2-) + glyoxylate in the intracellular. isocitrate glyoxylate-lyase (succinate-forming) (EC 4.1.3.1), encoded by PputGB1_3687. KEGG R00479.
- H2O + acetyl-CoA(4-) + glyoxylate ⇌ H(+) + CoA + (S)-malate in the intracellular. acetyl-CoA:glyoxylate C-acetyltransferase (thioester-hydrolysing, carboxymethyl-forming) (EC 2.3.3.9, 4.1.3.2), encoded by PputGB1_0384 or MetaCyc_GIXB_393_MONOMER. KEGG R00472.
- H(+) + NADH(2-) + oxaloacetate ⇌ NAD(+) + (S)-malate in the intracellular. (S)-malate:NAD+ oxidoreductase (EC 1.1.1.299, 1.1.1.37, 1.1.1.38), encoded by PputGB1_0697 or MetaCyc_GIXB_1060_MONOMER. KEGG R00342.
- CoA + ATP + (S)-malate ⇌ (S)-malyl-CoA + ADP + phosphate in the intracellular. (S)-Malate:CoA ligase (ADP-forming) (EC 6.2.1.9), encoded by MetaCyc_GIXB_3820_MONOMER. KEGG R01256.
- acetyl-CoA(4-) + glyoxylate ⇌ (S)-malyl-CoA in the intracellular. (3S)-3-carboxy-3-hydroxypropanoyl-CoA glyoxylate-lyase (acetyl-CoA-forming) (EC 4.1.3.24), no gene assigned. KEGG R00473.
- H(+) + NADH(2-) + 3-hydroxypyruvate ⇌ D-glycerate + NAD(+) in the intracellular. D-Glycerate:NAD+ 2-oxidoreductase (EC 1.1.1.26, 1.1.1.29, 1.1.1.79, 1.1.1.81), encoded by PputGB1_0804 or PputGB1_3865 or MetaCyc_GIXB_834_MONOMER. KEGG R01388.
- H(+) + 3-phospho-D-glycerate + ADP ⇌ D-glycerate + ATP in the intracellular. ATP:(R)-glycerate 3-phosphotransferase (EC 2.7.1.31), encoded by PputGB1_2672 or MetaCyc_GIXB_2731_MONOMER. KEGG R01514.
- H(+) + 3-hydroxypyruvate + NADPH ⇌ D-glycerate + NADP(+) in the intracellular. D-Glycerate:NADP+ 2-oxidoreductase (EC 1.1.1.79, 1.1.1.81, 1.1.1.92), encoded by PputGB1_3865 or PputGB1_0804 or MetaCyc_GIXB_3929_MONOMER. KEGG R01392.
- H(+) + NADH(2-) + 2-hydroxy-3-oxopropanoate ⇌ D-glycerate + NAD(+) in the intracellular. (R)-Glycerate:NAD+ oxidoreductase (EC 1.1.1.-, 1.1.1.60), encoded by PputGB1_3864. KEGG R01745.
- H(+) + 2-hydroxy-3-oxopropanoate + NADPH ⇌ D-glycerate + NADP(+) in the intracellular. (R)-Glycerate:NADP+ oxidoreductase (EC 1.1.1.60), encoded by PputGB1_3864 or MetaCyc_GIXB_3928_MONOMER. KEGG R01747.
- H(+) + NADPH + glyoxylate ⇌ glycolate + NADP(+) in the intracellular. glycolate:NADP+ oxidoreductase (EC 1.1.1.26, 1.1.1.79), encoded by PputGB1_0804 or PputGB1_2157 or PputGB1_2158 or PputGB1_2159. KEGG R00465.
- hydrogen peroxide + glyoxylate ⇌ glycolate + dioxygen in the intracellular. Glycolate:oxygen 2-oxidoreductase (EC 1.1.3.-, 1.1.3.15), encoded by PputGB1_2157 or PputGB1_2158 or PputGB1_2159 or PputGB1_0804. KEGG R00475.
- H2O + 2-phosphonatoglycolate(3-) ⇌ glycolate + phosphate in the intracellular. 2-Phosphoglycolate phosphohydrolase (EC 3.1.3.18), encoded by PputGB1_0109 or PputGB1_0447 or PputGB1_1355 or PputGB1_1483 or MetaCyc_GIXB_457_MONOMER or MetaCyc_GIXB_1390_MONOMER. KEGG R01334.
- H(+) + NADH(2-) + glyoxylate ⇌ glycolate + NAD(+) in the intracellular. Glycolate:NAD+ oxidoreductase (EC 1.1.1.26, 1.1.1.29, 1.1.1.79), encoded by PputGB1_0804 or PputGB1_2157 or PputGB1_2158 or PputGB1_2159. KEGG R00717.
- AH2 + glyoxylate ⇌ glycolate + an oxidized electron acceptor in the intracellular. glycolate:acceptor 2-oxidoreductase (EC 1.1.99.14), encoded by PputGB1_0804 or PputGB1_2157 or PputGB1_2158 or PputGB1_2159 or MetaCyc_GIXB_2217_MONOMER or MetaCyc_GIXB_2219_MONOMER. KEGG R00476.
- formate + NAD(+) ⇌ NADH(2-) + CO(2) in the intracellular. Formate:NAD+ oxidoreductase (EC 1.2.1.2), encoded by PputGB1_0531 or PputGB1_0532 or PputGB1_0533 or PputGB1_0534 or PputGB1_1807 or PputGB1_1808 or PputGB1_1809 or PputGB1_1810 or MetaCyc_GIXB_290_MONOMER or MetaCyc_GIXB_550_MONOMER or MetaCyc_GIXB_551_MONOMER or MetaCyc_GIXB_1858_MONOMER or MetaCyc_GIXB_1860_MONOMER or MetaCyc_GIXB_1861_MONOMER or MetaCyc_GIXB_4196_MONOMER or MetaCyc_GIXB_549_MONOMER. KEGG R00519.
- H(+) + 2 glyoxylate ⇌ CO(2) + 2-hydroxy-3-oxopropanoate in the intracellular. glyoxylate carboxy-lyase (dimerizing; tartronate-semialdehyde-forming) (EC 4.1.1.47), encoded by PputGB1_3862 or MetaCyc_GIXB_3926_MONOMER. KEGG R00013.
- 3-hydroxypyruvate ⇌ 2-hydroxy-3-oxopropanoate in the intracellular. hydroxypyruvate aldose-ketose-isomerase (EC 5.3.1.22), encoded by PputGB1_3863 or MetaCyc_GIXB_3927_MONOMER. KEGG R01394.
- glycine + (6S)-5,6,7,8-tetrahydrofolate + NAD(+) ⇌ NADH(2-) + CO(2) + NH4(+) + (6R)-5,10-methylenetetrahydrofolate in the intracellular. glycine synthase (EC 1.4.4.2, 1.8.1.4, 2.1.2.10), encoded by PputGB1_0994 or PputGB1_5253 or PputGB1_0991 or PputGB1_5254 or MetaCyc_GIXB_5338_MONOMER. KEGG R01221.
- H(+) + CO(2) + ferrocytochrome b1 ⇌ formate + ferricytochrome b1 in the intracellular. Formate:ferricytochrome-b1 oxidoreductase (EC 1.2.2.1), encoded by MetaCyc_GIXB_550_MONOMER or MetaCyc_GIXB_551_MONOMER or MetaCyc_GIXB_1858_MONOMER or MetaCyc_GIXB_1860_MONOMER or MetaCyc_GIXB_1861_MONOMER. KEGG R03146.
- H2O + 10-formyltetrahydrofolate(2-) ⇌ H(+) + formate + (6S)-5,6,7,8-tetrahydrofolate in the intracellular. 10-Formyltetrahydrofolate amidohydrolase (EC 3.5.1.10), encoded by PputGB1_0350 or PputGB1_2106 or PputGB1_4447 or MetaCyc_GIXB_361_MONOMER or MetaCyc_GIXB_2166_MONOMER or MetaCyc_GIXB_4525_MONOMER. KEGG R00944.
- formate + L-glutamate ⇌ N-formyl-L-glutamate(2-) + H2O in the intracellular. N-Formyl-L-glutamate amidohydrolase (EC 3.5.1.68), encoded by MetaCyc_GIXB_5164_MONOMER. KEGG R00525.
- (6R)-5,10-methylenetetrahydrofolate + H2O + glycine ⇌ L-serine + (6S)-5,6,7,8-tetrahydrofolate in the intracellular. 5,10-Methylenetetrahydrofolate:glycine hydroxymethyltransferase (EC 2.1.2.1), encoded by PputGB1_0345 or PputGB1_0703 or PputGB1_0991 or PputGB1_5254 or MetaCyc_GIXB_356_MONOMER or MetaCyc_GIXB_731_MONOMER or MetaCyc_GIXB_3150_MONOMER. KEGG R00945.
- L-serine + glyoxylate ⇌ glycine + 3-hydroxypyruvate in the intracellular. L-Serine:glyoxylate aminotransferase (EC 2.6.1.45), encoded by PputGB1_0345 or PputGB1_0703. KEGG R00588.
- H(+) + NADH(2-) + 2-hydroxy-3-oxosuccinate(2-) ⇌ (2R,3S)-tartrate + NAD(+) in the intracellular. meso-tartrate:NAD+ oxidoreductase (EC 1.1.1.93, 1.3.1.7), encoded by PputGB1_2196 or MetaCyc_GIXB_2256_MONOMER. KEGG R02544, R02545.
- H(+) + NADH(2-) + 2-hydroxy-3-oxosuccinate(2-) ⇌ NAD(+) + L-tartrate in the intracellular. R06180 (EC 1.1.1.93), encoded by PputGB1_2196 or MetaCyc_GIXB_2256_MONOMER. KEGG R06180.
- H(+) + L-glutamine zwitterion + ADP + phosphate ⇌ NH4(+) + ATP + L-glutamate in the intracellular. L-Glutamate:ammonia ligase (ADP-forming) (EC 6.3.1.2), encoded by PputGB1_1785 or PputGB1_2247 or PputGB1_2707 or PputGB1_3960 or PputGB1_4054 or PputGB1_5098 or PputGB1_5243 or PputGB1_5244 or PputGB1_5347 or PputGB1_3493 or MetaCyc_GIXB_1836_MONOMER or MetaCyc_GIXB_2307_MONOMER or MetaCyc_GIXB_4124_MONOMER or MetaCyc_GIXB_5183_MONOMER. KEGG R00253.
- 2 H(+) + 2 reduced ferredoxin + 2-oxoglutarate + L-glutamine zwitterion ⇌ 2 oxidized ferredoxin + 2 L-glutamate in the intracellular. L-glutamate:ferredoxin oxidoreductase (transaminating) (EC 1.4.7.1), encoded by MetaCyc_GIXB_2309_MONOMER or MetaCyc_GIXB_2310_MONOMER or MetaCyc_GIXB_5210_MONOMER or MetaCyc_GIXB_5211_MONOMER. KEGG R00021.
- 2 H2O + dioxygen ⇌ 2 hydrogen peroxide in the intracellular. hydrogen-peroxide:hydrogen-peroxide oxidoreductase (EC 1.11.1.21, 1.11.1.6), encoded by PputGB1_0130 or PputGB1_0510 or PputGB1_2895 or MetaCyc_GIXB_2291_MONOMER or MetaCyc_GIXB_130_MONOMER or MetaCyc_GIXB_527_MONOMER. KEGG R00009.
- pyruvate + glyoxylate ⇌ 4-hydroxy-2-oxoglutarate(2-) in the intracellular. 4-hydroxy-2-oxoglutarate glyoxylate-lyase (pyruvate-forming) (EC 4.1.1.3, 4.1.2.14, 4.1.3.16), encoded by PputGB1_1022. KEGG R00470.
- H2O + cis-aconitate(3-) ⇌ citrate in the intracellular. citrate hydro-lyase (cis-aconitate-forming) (EC 4.2.1.3, 4.2.1.4), encoded by PputGB1_1654 or PputGB1_1937 or PputGB1_1940 or MetaCyc_GIXB_1704_MONOMER or MetaCyc_GIXB_2000_MONOMER or MetaCyc_GIXB_1997_MONOMER. KEGG R01325.
- H2O + acetyl-CoA(4-) + oxaloacetate ⇌ H(+) + CoA + citrate in the intracellular. acetyl-CoA:oxaloacetate C-acetyltransferase (thioester-hydrolysing) (EC 2.3.3.1, 2.3.3.3, 4.1.3.7), encoded by PputGB1_3765 or MetaCyc_GIXB_3828_MONOMER. KEGG R00351.
- CoA + acetoacetyl-CoA(4-) ⇌ 2 acetyl-CoA(4-) in the intracellular. Acetyl-CoA:acetyl-CoA C-acetyltransferase (EC 2.3.1.16, 2.3.1.9), encoded by PputGB1_0627 or PputGB1_1841 or PputGB1_2149 or PputGB1_4629. KEGG R00238.
- H2O + crotonoyl-CoA(4-) ⇌ (R)-3-hydroxybutanoyl-CoA(4-) in the intracellular. (3R)-3-Hydroxybutanoyl-CoA hydro-lyase (EC 1.1.1.36, 4.2.1.55), no gene assigned. KEGG R03027.